One subsystem of GCF_000203855.3_ASM20385v3_genomic (zimmmermann-kogadeeva-group/GEMsembler), a genome-scale metabolic model of an organism or community that the file does not name: 8 reactions and 3 genes.

1. ATP:glycerol 3-phosphotransferase, EC 2.7.1.30
   ATP + Glycerol -> H+ + ADP + Glycerol-3-phosphate  (cytosol)
   Genes: NC_004567.2_338891_340378 or NC_004567.2_773797_772313
   KEGG R00847; MetaNetX MNXR100348

2. glycerol-3-phosphate dehydrogenase (menaquinone 7), EC 1.1.5.3
   Glycerol-3-phosphate + Menaquinone 7 -> Glycerone-phosphate + mql7  (cytosol)
   Genes: NC_004567.2_340414_342219

3. sn-glycerol 3-phosphate:ubiquinone-8 oxidoreductase, EC 1.1.5.3
   Glycerol-3-phosphate + Ubiquinone-8 -> Glycerone-phosphate + Ubiquinol-8  (cytosol)
   Genes: NC_004567.2_340414_342219

4. glycerol-3-phosphate dehydrogenase (menaquinone-8), EC 1.1.5.3
   Glycerol-3-phosphate + Menaquinone 8 -> Glycerone-phosphate + Menaquinol 8  (cytosol)
   Genes: NC_004567.2_340414_342219

5. anaerobic glycerol-3-phosphate dehydrogenase, EC 1.1.5.3
   Glycerol-3-phosphate + 2-Demethylmenaquinone 8 -> Glycerone-phosphate + 2-Demethylmenaquinol 8  (cytosol)
   Genes: NC_004567.2_340414_342219

6. glycerol-3-phosphate dehydrogenase (methylmenaquinone 7), EC 1.1.5.3
   Glycerol-3-phosphate + methylmenaquinone 7 -> Glycerone-phosphate + methymenaquinol 7  (cytosol)
   Genes: NC_004567.2_340414_342219

7. sn-glycerol 3-phosphate:ubiquinone oxidoreductase, EC 1.1.5.3
   Glycerol-3-phosphate + Q -> Glycerone-phosphate + QH2  (cytosol)
   Genes: NC_004567.2_340414_342219

8. sn-glycerol 3-phosphate:quinone oxidoreductase, EC 1.1.5.3
   Glycerol-3-phosphate + Chinone -> Glycerone-phosphate + Quinol  (cytosol)
   Genes: NC_004567.2_340414_342219

Subsystem: glycerol degradation I